One subsystem of Ochrobactrum_A_rhizosphaerae_MAG_02__testmultiplegenomes.RAST.fbamodel (TheMEMOLab/SalmonMicrobialGenomeAtlas_SMGA), a genome-scale metabolic model of an organism or community that the file does not name: 16 reactions and 24 genes.
The model file names no subsystems; reactions are grouped by the subsystem or pathway that their identifiers have in BiGG, VMH, KEGG or MetaCyc, so a group may be only a fragment of its pathway.

1. ATP oxaloacetate carboxy lyase transphosphorylatingphosphoenolpyruvate forming, EC 4.1.1.49
   ATP + Oxaloacetate -> ADP + CO2 + Phosphoenolpyruvate  (cytosol_0)
   Genes: Ochrobactrum_A_rhizosphaerae_MAG_02__testmultiplegenomes.RAST.CDS.2050

2. ATP pyruvate 2 O phosphotransferase, EC 2.7.1.40
   ADP + Phosphoenolpyruvate + H+ -> ATP + Pyruvate  (cytosol_0)
   Genes: Ochrobactrum_A_rhizosphaerae_MAG_02__testmultiplegenomes.RAST.CDS.757

3. (S)-Lactate:NAD+ oxidoreductase, EC 1.1.1.27
   NAD + L-Lactate <-> NADH + Pyruvate + H+  (cytosol_0)
   Genes: Ochrobactrum_A_rhizosphaerae_MAG_02__testmultiplegenomes.RAST.CDS.3783

4. pyruvate thiamin diphosphate acetaldehydetransferase decarboxylating, EC 1.2.4.1, 2.2.1.6, 4.1.1.1
   Pyruvate + TPP + H+ -> CO2 + 2-Hydroxyethyl-ThPP  (cytosol_0)
   Genes: Ochrobactrum_A_rhizosphaerae_MAG_02__testmultiplegenomes.RAST.CDS.660 and Ochrobactrum_A_rhizosphaerae_MAG_02__testmultiplegenomes.RAST.CDS.659

5. 2 phospho D glycerate hydro lyase phosphoenolpyruvate forming, EC 4.2.1.11
   2-Phospho-D-glycerate <-> H2O + Phosphoenolpyruvate  (cytosol_0)
   Genes: Ochrobactrum_A_rhizosphaerae_MAG_02__testmultiplegenomes.RAST.CDS.625

6. beta-D-Glucose 6-phosphate ketol-isomerase, EC 5.3.1.9
   beta-D-Glucose 6-phosphate <-> D-fructose-6-phosphate  (cytosol_0)
   Genes: Ochrobactrum_A_rhizosphaerae_MAG_02__testmultiplegenomes.RAST.CDS.1074 or Ochrobactrum_A_rhizosphaerae_MAG_02__testmultiplegenomes.RAST.CDS.3535

7. 2-Phospho-D-glycerate 2,3-phosphomutase, EC 5.4.2.1, 5.4.2.11, 5.4.2.12
   2-Phospho-D-glycerate <-> 3-Phosphoglycerate  (cytosol_0)
   Genes: Ochrobactrum_A_rhizosphaerae_MAG_02__testmultiplegenomes.RAST.CDS.2369

8. ATP:3-phospho-D-glycerate 1-phosphotransferase, EC 2.7.2.3
   ATP + 3-Phosphoglycerate <-> ADP + 1,3-Bisphospho-D-glycerate  (cytosol_0)
   Genes: Ochrobactrum_A_rhizosphaerae_MAG_02__testmultiplegenomes.RAST.CDS.736

9. D-Glyceraldehyde-3-phosphate:NAD+ oxidoreductase(phosphorylating), EC 1.2.1.12, 1.2.1.59
   NAD + Phosphate + Glyceraldehyde3-phosphate <-> NADH + H+ + 1,3-Bisphospho-D-glycerate  (cytosol_0)
   Genes: Ochrobactrum_A_rhizosphaerae_MAG_02__testmultiplegenomes.RAST.CDS.734

10. D-Glyceraldehyde-3-phosphate:NADP+ oxidoreductase(phosphorylating), EC 1.2.1.13, 1.2.1.59
   NADPH + H+ + 1,3-Bisphospho-D-glycerate -> NADP + Phosphate + Glyceraldehyde3-phosphate  (cytosol_0)
   Genes: Ochrobactrum_A_rhizosphaerae_MAG_02__testmultiplegenomes.RAST.CDS.734

11. Ethanol:NAD+ oxidoreductase, EC 1.1.1.1, 1.1.1.71
   NAD + Ethanol <-> NADH + H+ + Acetaldehyde  (cytosol_0)
   Genes: (Ochrobactrum_A_rhizosphaerae_MAG_02__testmultiplegenomes.RAST.CDS.2650 or Ochrobactrum_A_rhizosphaerae_MAG_02__testmultiplegenomes.RAST.CDS.3658) or Ochrobactrum_A_rhizosphaerae_MAG_02__testmultiplegenomes.RAST.CDS.617

12. Acetaldehyde:NAD+ oxidoreductase, EC 1.2.1.3, 1.2.1.5
   H2O + NAD + Acetaldehyde -> NADH + Acetate + 2 H+  (cytosol_0)
   Genes: Ochrobactrum_A_rhizosphaerae_MAG_02__testmultiplegenomes.RAST.CDS.1662 or Ochrobactrum_A_rhizosphaerae_MAG_02__testmultiplegenomes.RAST.CDS.3657 or Ochrobactrum_A_rhizosphaerae_MAG_02__testmultiplegenomes.RAST.CDS.2364 or Ochrobactrum_A_rhizosphaerae_MAG_02__testmultiplegenomes.RAST.CDS.2440 or Ochrobactrum_A_rhizosphaerae_MAG_02__testmultiplegenomes.RAST.CDS.1842

13. Acetate:CoA ligase (AMP-forming), EC 6.2.1.1
   ATP + CoA + Acetate -> PPi + AMP + Acetyl-CoA + H+  (cytosol_0)
   Genes: Ochrobactrum_A_rhizosphaerae_MAG_02__testmultiplegenomes.RAST.CDS.741 or Ochrobactrum_A_rhizosphaerae_MAG_02__testmultiplegenomes.RAST.CDS.821

14. Acetaldehyde:NADP+ oxidoreductase, EC 1.2.1.3, 1.2.1.4, 1.2.1.5
   H2O + NADP + Acetaldehyde -> NADPH + Acetate + 2 H+  (cytosol_0)
   Genes: Ochrobactrum_A_rhizosphaerae_MAG_02__testmultiplegenomes.RAST.CDS.3609

15. alpha-D-Glucose 1-phosphate 1,6-phosphomutase, EC 5.4.2.2, 5.4.2.5
   Glucose-1-phosphate <-> D-glucose-6-phosphate  (cytosol_0)
   Genes: Ochrobactrum_A_rhizosphaerae_MAG_02__testmultiplegenomes.RAST.CDS.3003

16. D glucose 1 epimerase, EC 5.1.3.3
   D-Glucose <-> beta-D-Glucose  (cytosol_0)
   Genes: Ochrobactrum_A_rhizosphaerae_MAG_02__testmultiplegenomes.RAST.CDS.1308

Subsystem: Glycolysis / Gluconeogenesis